AGORA2 Escherichia coli 3 2608: Thiamine metabolism
Organism: Escherichia coli 3 2608
15 reactions and 21 genes.

- 5-amino-1-(5-phospho-D-ribosyl)imidazole + Water -> 4-Amino-5-hydroxymethyl-2-methylpyrimidine + glycolaldehyde + 0.5 O2 + hydrogenphosphate in the cytosol. 4-amino-5-hydroxymethyl-2-methylpyrimidine synthetase, encoded by EC32608_RS07820. MetaNetX MNXR80464.
- 4-Amino-5-hydroxymethyl-2-methylpyrimidine + ATP -> 4-Amino-2-methyl-5-phosphomethylpyrimidine + ADP + proton in the cytosol. hydroxymethylpyrimidine kinase (ATP) (EC 2.7.1.49), encoded by EC32608_RS17840. MetaNetX MNXR2985.
- 4-Amino-2-methyl-5-phosphomethylpyrimidine + ATP -> 2-Methyl-4-amino-5-hydroxymethylpyrimidine diphosphate + ADP in the cytosol. phosphomethylpyrimidine kinase (EC 2.7.4.7), encoded by 869679.4.1694_18.peg. MetaNetX MNXR69768.
- 2-Methyl-4-amino-5-hydroxymethylpyrimidine diphosphate + 4-Methyl-5-(2-phosphoethyl)-thiazole + proton -> Diphosphate + Thiamin monophosphate in the cytosol. thiamine-phosphate diphosphorylase (EC 2.5.1.3), encoded by EC32608_RS07825. MetaNetX MNXR55960.
- Water + Thiamin monophosphate -> hydrogenphosphate + Thiamin in the cytosol. Thiamin Phosphatase (EC 3.1.3.1, 3.1.3.100, 3.1.3.2), no gene assigned. KEGG R02135; MetaNetX MNXR104823.
- ATP + Thiamin -> ADP + proton + Thiamin monophosphate in the cytosol. thiamine kinase (EC 2.7.1.89), encoded by WP_001116548.1 or EC32608_RS24415.
- ATP + Thiamin monophosphate -> ADP + Thiamine diphosphate in the cytosol. thiamine-phosphate kinase (EC 2.7.4.16), encoded by WP_000742089.1 or EC32608_RS03550.
- 2-Methyl-4-amino-5-hydroxymethylpyrimidine diphosphate + 4-Methyl-5-[2-(phosphonooxy)ethyl]-1,3-thiazole-2-carboxylate + 2 proton <-> Carbon dioxide + Diphosphate + Thiamin monophosphate in the cytosol. Thiamine-phosphate diphosphorylase, encoded by 869679.4.3821_5.peg.
- Water + Thiamin -> 4-Amino-5-hydroxymethyl-2-methylpyrimidine + 4-Methyl-5-(2-hydroxyethyl)-thiazole + proton in the cytosol. thiaminase (EC 3.5.99.2), encoded by WP_000766900.1 or EC32608_RS02160 or WP_001237066.1. MetaNetX MNXR5106.
- 4-Methyl-5-(2-hydroxyethyl)-thiazole + ATP -> 4-Methyl-5-(2-phosphoethyl)-thiazole + ADP + proton in the cytosol. hydroxyethylthiazole kinase (EC 2.7.1.50), encoded by WP_001195605.1 or EC32608_RS17835. MetaNetX MNXR2946.
- 5-amino-1-(5-phospho-D-ribosyl)imidazole + Water + Nicotinamide adenine dinucleotide -> 4-Amino-2-methyl-5-phosphomethylpyrimidine + 2 Formate + 3 proton + Nicotinamide adenine dinucleotide - reduced in the cytosol. 4-amino-2-methyl-5-phosphomethylpyrimidine synthetase, no gene assigned. MetaNetX MNXR68362.
- 5-amino-1-(5-phospho-D-ribosyl)imidazole + S-Adenosyl-L-methionine -> 4-Amino-2-methyl-5-phosphomethylpyrimidine + carbon monoxide + 5-Deoxyadenosine + Formate + 2 proton + L-methionine in the cytosol. 4-amino-2-methyl-5-phosphomethylpyrimidine synthetase, encoded by 869679.4.3822_16.peg.
- Adenylyl-[ThiS protein] + S-sulfanylcysteine-[IscS protein] + Nicotinamide adenine dinucleotide phosphate - reduced <-> AMP + HS-[IscS protein] + Nicotinamide adenine dinucleotide phosphate + Thiocarboxy-[ThiS protein] in the cytosol. tRNA uracil 4-sulfurtransferase, encoded by 869679.4.4743_21.peg.
- 1-deoxy-D-xylulose 5-phosphate + Iminoglycine + Thiocarboxy-[ThiS protein] <-> 2-[(2R,5Z)-2-Carboxy-4-methylthiazol-5(2H)-ylidene]ethyl phosphate + 2 Water + proton + [ThiS protein] in the cytosol. Thiazole synthase, encoded by 869679.4.3818.peg.
- ATP + L-cysteine + 1-deoxy-D-xylulose 5-phosphate + L-tyrosine -> 4-Hydroxy-benzyl alcohol + 4-Methyl-5-(2-phosphoethyl)-thiazole + L-alanine + AMP + Carbon dioxide + Water + proton + Diphosphate in the cytosol. thiazole phosphate synthesis, encoded by (EC32608_RS07835 or WP_001166230.1) and unknown genes and EC32608_RS07830 and EC32608_RS07840 and unknown gene. MetaNetX MNXR69971.

Genes: EC32608_RS07820, 869679.4.3822_16.peg, 869679.4.3818.peg, WP_001195605.1, EC32608_RS17835, EC32608_RS17840, 869679.4.1694_18.peg, 869679.4.4743_21.peg, EC32608_RS07835, WP_001166230.1, EC32608_RS07830, EC32608_RS07840, WP_001116548.1, EC32608_RS24415, WP_000766900.1, EC32608_RS02160, WP_001237066.1, WP_000742089.1, EC32608_RS03550, EC32608_RS07825, 869679.4.3821_5.peg